Lactobacillus salivarius strain An128 (Tjmoutinho/Lactobacillus): Phenylalanine, tyrosine and tryptophan biosynthesis
Organism: Ligilactobacillus salivarius
3 reactions and 3 genes.
The model file names no subsystems; reactions are grouped by the subsystem or pathway that their identifiers have in BiGG, VMH, KEGG or MetaCyc, so a group may be only a fragment of its pathway.

reaction | equation | compartment | EC | gene rule | PMID
Shikimate:NADP+ 3-oxidoreductase | NADP + Shikimate <-> NADPH + H+ + 3-Dehydroshikimate | cytosol | 1.1.1.25, 1.1.1.282 | 1624__SBML_DOTMSBML_DOT__peg_._194 | -
L-arogenate:2-oxoglutarate aminotransferase | Oxaloacetate + Pretyrosine <-> L-Aspartate + Prephenate | cytosol | 2.6.1.57, 2.6.1.78 | 1624__SBML_DOTMSBML_DOT__peg_._1561 | -
3-Dehydroquinate hydro-lyase | 5-Dehydroquinate -> H2O + 3-Dehydroshikimate | cytosol | 4.2.1.10 | 1624__SBML_DOTMSBML_DOT__peg_._195 | -

Genes: 1624__SBML_DOTMSBML_DOT__peg_._194, 1624__SBML_DOTMSBML_DOT__peg_._1561, 1624__SBML_DOTMSBML_DOT__peg_._195